TCA cycle VI (Helicobacter) in an organism or community that the file does not name
Subsystem of ecoli_k12 (kshitijtandon/fisabio-gapseq-workshop), a genome-scale metabolic model of an organism or community that the file does not name. It holds 27 reactions and 17 genes.

1. (S)-Malate:oxygen oxidoreductase (rxn00264_c0), EC 1.1.5.4, 1.1.3.3
   O2 + L-Malate → H2O2 + Oxaloacetate  (cytosol)
   Genes: NP_416714.1
   KEGG R00360; MetaNetX MNXR101715

2. acetyl-CoA:oxaloacetate C-acetyltransferase (thioester-hydrolysing) (rxn00256_c0), EC 2.3.3.3, 2.3.3.16, 2.3.3.1, 4.1.3.7
   H2O + Acetyl-CoA + Oxaloacetate → H+ + CoA + Citrate  (cytosol)
   Genes: NP_414867.1 or NP_415248.1
   KEGG R00351; MetaNetX MNXR96920

3. citrate hydroxymutase (rxn00973_c0), EC 4.2.1.3, 4.2.1.4
   Citrate ⇌ Isocitrate  (cytosol)
   Genes: (NP_414660.1 or NP_415792.1) and NP_415292.2
   KEGG R01324; MetaNetX MNXR95384

4. Isocitrate:NADP+ oxidoreductase (decarboxylating) (rxn00198_c0), EC 1.1.1.42
   NADP + Isocitrate → CO2 + NADPH + 2-Oxoglutarate  (cytosol)
   Genes: NP_415654.1
   KEGG R00267; MetaNetX MNXR100781

5. 2-oxoglutarate synthase (rxn31312_c0), EC 1.2.7.3, 1.2.7.9
   H+ + CO2 + Succinyl-CoA + 2 Reducedferredoxin ⇌ 2-Oxoglutarate + CoA + 2 Oxidizedferredoxin  (cytosol)

6. Isocitrate:NADP+ oxidoreductase (decarboxylating) (rxn01387_c0), EC 1.1.1.42
   NADP + Isocitrate ⇌ H+ + NADPH + Oxalosuccinate  (cytosol)
   Genes: NP_415654.1
   KEGG R01899; MetaNetX MNXR105340

7. oxalosuccinate carboxy-lyase (2-oxoglutarate-forming) (rxn00199_c0), EC 1.1.1.42
   H+ + Oxalosuccinate → CO2 + 2-Oxoglutarate  (cytosol)
   Genes: NP_415654.1
   KEGG R00268; MetaNetX MNXR105305

8. Isocitrate:NADP+ oxidoreductase (rxn15278_c0), EC 1.1.1.42
   NADP + D-threo-Isocitric acid ⇌ H+ + NADPH + Oxalosuccinate  (cytosol)
   Genes: NP_415654.1

9. Isocitrate:NADP+ oxidoreductase (rxn15279_c0), EC 1.1.1.42
   NADP + D-erythro-Isocitric acid ⇌ H+ + NADPH + Oxalosuccinate  (cytosol)
   Genes: NP_415654.1

10. isocitrate hydro-lyase (cis-aconitate-forming) (rxn01388_c0), EC 4.2.1.3, 4.2.1.4
   Isocitrate ⇌ H2O + cis-Aconitate  (cytosol)
   Genes: (NP_414660.1 or NP_415792.1) and NP_415292.2
   KEGG R01900; MetaNetX MNXR95387

11. citrate hydro-lyase (cis-aconitate-forming) (rxn00974_c0), EC 4.2.1.3, 4.2.1.4
   Citrate ⇌ H2O + cis-Aconitate  (cytosol)
   Genes: (NP_414660.1 or NP_415792.1) and NP_415292.2
   KEGG R01325; MetaNetX MNXR95386

12. isocitrate hydro-lyase (cis-aconitate-forming) (rxn15280_c0), EC 4.2.1.3, 4.2.1.4
   D-threo-Isocitric acid ⇌ H2O + cis-Aconitate  (cytosol)
   Genes: (NP_414660.1 or NP_415792.1) and NP_415292.2

13. isocitrate hydro-lyase (cis-aconitate-forming) (rxn15281_c0), EC 4.2.1.3, 4.2.1.4
   D-erythro-Isocitric acid ⇌ H2O + cis-Aconitate  (cytosol)
   Genes: (NP_414660.1 or NP_415792.1) and NP_415292.2

14. citrate hydroxymutase (rxn15171_c0), EC 4.2.1.3, 4.2.1.4
   Citrate ⇌ D-threo-Isocitric acid  (cytosol)
   Genes: (NP_414660.1 or NP_415792.1) and NP_415292.2

15. Isocitrate:NADP+ oxidoreductase (decarboxylating) (rxn15022_c0), EC 1.1.1.42
   NADP + D-threo-Isocitric acid → CO2 + NADPH + 2-Oxoglutarate  (cytosol)
   Genes: NP_415654.1

16. citrate hydroxymutase (rxn15172_c0), EC 4.2.1.3, 4.2.1.4
   Citrate ⇌ D-erythro-Isocitric acid  (cytosol)
   Genes: (NP_414660.1 or NP_415792.1) and NP_415292.2

17. Isocitrate:NADP+ oxidoreductase (decarboxylating) (rxn15023_c0), EC 1.1.1.42
   NADP + D-erythro-Isocitric acid → CO2 + NADPH + 2-Oxoglutarate  (cytosol)
   Genes: NP_415654.1

18. (S)-malate hydro-lyase (fumarate-forming) (rxn00799_c0), EC 4.2.1.2
   L-Malate ⇌ H2O + Fumarate  (cytosol)
   Genes: NP_416128.1 or NP_416129.1 or NP_418546.1 or NP_418562.4
   KEGG R01082; MetaNetX MNXR99705

19. fumarate reductase (rxn08527_c0), EC 1.3.5.1
   Fumarate + Menaquinol 8 → Succinate + Menaquinone 8  (cytosol)
   Genes: (NP_415251.1 or NP_415252.1 or NP_418578.1) and NP_418575.1 and NP_418576.1

20. fumarate reductase complex (i.e. FRD, involved in anaerobic respiration, repressed in aerobic respiration) (rxn09272_c0), EC 1.3.5.1
   Succinate + Ubiquinone-8 → Fumarate + Ubiquinol-8  (cytosol)
   Genes: (NP_415251.1 or NP_415252.1 or NP_417069.1 or NP_418578.1) and NP_418575.1 and NP_418576.1

21. fumarate reductase (rxn08528_c0), EC 1.3.5.1
   Fumarate + 2-Demethylmenaquinol 8 → Succinate + 2-Demethylmenaquinone 8  (cytosol)
   Genes: (NP_415251.1 or NP_415252.1 or NP_418578.1) and NP_418575.1 and NP_418576.1

22. Succinic dehydrogenase (rxn09417_c0), EC 1.3.5.1
   Succinate + Ubiquinone-6 → Fumarate + Ubiquinol-6  (cytosol)
   Genes: (NP_415251.1 or NP_415252.1 or NP_417069.1 or NP_418578.1) and NP_418575.1 and NP_418576.1

23. succinate dehydrogenase (menaquinol 7:0 proton) (rxn13706_c0), EC 1.3.5.1
   Fumarate [cytosol] + mql7 [extracellular space] ⇌ Succinate [cytosol] + Menaquinone 7 [extracellular space]
   Genes: (NP_415251.1 or NP_415252.1 or NP_418578.1) and NP_418575.1 and NP_418576.1

24. succinate dehydrogenase (methylmenaquinol 7: 0proton) (rxn13707_c0), EC 1.3.5.1
   Fumarate [cytosol] + methymenaquinol 7 [extracellular space] → Succinate [cytosol] + methylmenaquinone 7 [extracellular space]
   Genes: (NP_415251.1 or NP_415252.1 or NP_418578.1) and NP_418575.1 and NP_418576.1

25. Malate dehydrogenase (menaquinone 8 as acceptor) (rxn08901_c0), EC 1.1.5.4, 1.1.3.3
   L-Malate + Menaquinone 8 → Oxaloacetate + Menaquinol 8  (cytosol)
   Genes: NP_416714.1

26. FAD-dependent malate dehydrogenase (rxn08900_c0), EC 1.1.5.4, 1.1.3.3
   L-Malate + Ubiquinone-8 → Oxaloacetate + Ubiquinol-8  (cytosol)
   Genes: NP_416714.1

27. MDH4 (rxn10985_c0), EC 1.1.5.4, 1.1.3.3
   L-Malate + Menaquinone6 → Oxaloacetate + Menaquinol6  (cytosol)
   Genes: NP_416714.1